# Cardiolipin Biosynthesis CL(14:1(9Z)/15:0/16:1(9Z)/23:1(9Z)) (SMP0009927, PW010785)

Organism: Saccharomyces cerevisiae
Category: Metabolic

## Summary
The biosynthesis of cardiolipin (CL) begins in the endoplasmic reticulum. Glycerone phosphate interacts with an NADPH resulting in the release of NADP and glycerol 3-phosphate. Glycerol 3-phosphate reacts with glycerol-3-phosphate O-acyltransferase resulting in the release of 1-acyl-sn-glycerol 3-phosphate (lysophosphatidic acid or LysoPA). The resulting compound reacts with an acyl-CoA via lysophosphatidate acyltransferase, resulting in the release of a phosphatidic acid (PA or 1,2-diacyl-sn-glycerol 3-phosphate). Phosphatidic acid is transported to the mitochondrial outer membrane. Once in, it gets transported into the mitochondrial inner membrane. The phosphatidic acid reacts with cytidine triphosphate through a phosphatidate cytidyltransferase resulting in the release of a CDP-diacylglycerol (CDP-DG). The resulting compound reacts with a glycerol 3-phosphate through a CDP-diacylglycerol-glycerol-3-phosphate 3-phosphatidyltransferase resulting in the release of cytidine monophosphate and phosphatidylglycerophosphate (PGP). PGP reacts with phosphatidylglycerophosphatase GEP4 resulting in the release of phosphatidylglycerol (PG). PG reacts with a CDP-DG through a cardiolipin synthase resulting in the release of CL and cytidine monophosphate. Cardiolipin remodelling begins with the removal of an acyl chain to form 1-monolysocardiolipin (1-MLCL) via the lipase Cld1p. This is followed by the enzyme Taz1p transferring an acyl chain from a phospholipid (e.g. phosphatidylcholine) to reform cardiolipin.

## Reactions
1. Hydrogen Ion + Glycerone phosphate + NADPH => NADP + Glycerol 3-phosphate
2. (2E)-Hexadecenoyl-CoA + Glycerol 3-phosphate => Coenzyme A + 1-palmitoylglycerol 3-phosphate; catalyst: Glycerol-3-phosphate O-acyltransferase (GPT2, SCT1)
3. Palmityl-CoA + 1-palmitoylglycerol 3-phosphate => Coenzyme A + PA(14:1(9Z)/15:0); catalyst: oleoyl-CoA: lysophosphatidate acyltransferase (LOA1, ALE1, TGL4, SLC1, TGL5)
4. Transport: PA(14:1(9Z)/15:0) [Endoplasmic Reticulum] => PA(14:1(9Z)/15:0) [Mitochondrial Outer Membrane]; transporter: ERMES COMPLEX (MMM1, MDM12, MDM10, MDM34)
5. Transport: PA(14:1(9Z)/15:0) [Mitochondrial Outer Membrane] => PA(14:1(9Z)/15:0) [Inner Membrane]; transporter: Ups1/Mdm35p heterodimer (UPS1, MDM35)
6. Cytidine triphosphate + Hydrogen Ion + PA(14:1(9Z)/15:0) => CDP-DG(14:1(9Z)/15:0) + Pyrophosphate; catalyst: Phosphatidate cytidylyltransferase (CDS1, TAM41); EC 2.7.7.41
7. CDP-DG(14:1(9Z)/15:0) + Glycerol 3-phosphate => Cytidine monophosphate + PGP(16:0/16:0) + Hydrogen Ion; catalyst: CDP-diacylglycerol--glycerol-3-phosphate 3-phosphatidyltransferase (PGS1); EC 2.7.8.5
8. Water + PGP(16:0/16:0) => PG(16:0/16:0) + Phosphate; catalyst: Phosphatidylglycerophosphatase GEP4, mitochondrial (GEP4); EC 3.1.3.27
9. PG(16:0/16:0) + CDP-DG(16:1(9Z)/23:1(9Z)) => Cytidine monophosphate + Hydrogen Ion + CL(14:1(9Z)/15:0/16:1(9Z)/23:1(9Z)); catalyst: Cardiolipin synthase (CMP-forming) (CRD1); EC 2.7.8.41
10. CL(14:1(9Z)/15:0/16:1(9Z)/23:1(9Z)) => CL(14:1(9Z)/15:0/16:1(9Z)/23:1(9Z)) (the change is not specified)
11. CL(14:1(9Z)/15:0/16:1(9Z)/23:1(9Z)) => 1-MLCL(0:0/14:1(9Z)/15:0/16:1(9Z)); catalyst: lipase Cldp1 (CENPK1137D_3078)
12. 1-MLCL(0:0/14:1(9Z)/15:0/16:1(9Z)) => 2-MLCL(14:1(9Z)/15:0/16:1(9Z)/0:0)
13. 2-MLCL(14:1(9Z)/15:0/16:1(9Z)/0:0) => 2-MLCL(14:1(9Z)/15:0/16:1(9Z)/0:0) (the change is not specified)
14. 2-MLCL(14:1(9Z)/15:0/16:1(9Z)/0:0) => CL(14:1(9Z)/15:0/16:1(9Z)/23:1(9Z)); catalyst: transacylase Taz1p (CENPK1137D_1833)

## Proteins
Glycerol-3-phosphate O-acyltransferase 2 (GPT2, P36148); Glycerol-3-phosphate O-acyltransferase 1 (SCT1, P32784); acyl-CoA:lyso-phospholipid acyltransferase (ALE1, Q08548); Probable 1-acyl-sn-glycerol-3-phosphate acyltransferase (SLC1, P33333); Lipase 4 (TGL4, P36165); Lysophosphatidic acid:oleoyl-CoA acyltransferase 1 (LOA1, Q06508); Lipase 5 (TGL5, Q12043); CDP-diacylglycerol--glycerol-3-phosphate 3-phosphatidyltransferase (PGS1, P25578); Phosphatidate cytidylyltransferase, mitochondrial (TAM41, P53230); Phosphatidylglycerophosphatase GEP4, mitochondrial (GEP4, P38812); Protein UPS1, mitochondrial (UPS1, Q05776); Mitochondrial distribution and morphology protein 34 (MDM34, P53083); Phosphatidate cytidylyltransferase (CDS1, P38221); Mitochondrial distribution and morphology protein 35 (MDM35, O60200); Maintenance of mitochondrial morphology protein 1 (MMM1, P41800); Mitochondrial distribution and morphology protein 10 (MDM10, P18409); Mitochondrial distribution and morphology protein 12 (MDM12, Q92328); Cardiolipin synthase (CMP-forming) (CRD1, Q07560); lipase Cldp1 (CENPK1137D_3078, N1P9W4); transacylase Taz1p (CENPK1137D_1833, N1NWI7)

## Metabolites
(2E)-Hexadecenoyl-CoA; 1-MLCL(0:0/14:1(9Z)/15:0/16:1(9Z)); 1-palmitoylglycerol 3-phosphate; 2-MLCL(14:1(9Z)/15:0/16:1(9Z)/0:0); CDP-DG(14:1(9Z)/15:0); CDP-DG(16:1(9Z)/23:1(9Z)); CL(14:1(9Z)/15:0/16:1(9Z)/23:1(9Z)); Coenzyme A; Cytidine monophosphate; Cytidine triphosphate; Glycerol 3-phosphate; Glycerone phosphate; Hydrogen Ion; NADP; NADPH; PA(14:1(9Z)/15:0); PG(16:0/16:0); PGP(16:0/16:0); Palmityl-CoA; Phosphate; Pyrophosphate; Water